Pathway: 2-Oxocarboxylic acid metabolism - Massilia sp. YMA4
KEGG pathway masy01210
Organism: Massilia sp. YMA4 (Prokaryotes > Bacteria > Betaproteobacteria > Massilia)
Genes are placed on KEGG's reference pathway by orthology. The organism may not use every step.
Class: Pathway map

2-Oxocarboxylic acids, also called 2-oxo acids and alpha-keto acids, are the most elementary set of metabolites that includes pyruvate (2-oxopropanoate), 2-oxobutanoate, oxaloacetate (2-oxosuccinate) and 2-oxoglutarate. This diagram illustrates the architecture of chain extension and modification reaction modules for 2-oxocarboxylic acids. The chain extension module RM001 is a tricarboxylic pathway where acetyl-CoA derived carbon is used to extend the chain length by one. The chain modification modules RM002 (including RM032) and RM033, together with a reductive amination step (RC00006 or RC00036), generate basic and branched-chain amino acids, respectively. The modification module RM030 is used in the biosynthesis of glucosinolates, a class of plant secondary metabolites, for conversion to oxime followed by addition of thio-glucose moiety. Furthermore, the chain extension from 2-oxoadipate to 2-oxosuberate is followed by coenzyme B biosynthesis in methonogenic archaea.

Valine/isoleucine biosynthesis, pyruvate => valine / 2-oxobutanoate => isoleucine (module M00019, complete in this genome)
Step 1: Pyruvate => (S)-2-Acetolactate. (S)-2-Acetolactate + CO2 <=> 2 Pyruvate (R00226, EC 2.2.1.6). Catalysed by acetolactate synthase I/II/III large subunit: DPH57_01380, DPH57_14960; acetolactate synthase I/III small subunit: DPH57_01385.
Step 2: (S)-2-Acetolactate <=> 3-Hydroxy-3-methyl-2-oxobutanoic acid (R05071, EC 1.1.1.86). Catalysed by ketol-acid reductoisomerase: DPH57_01390.
Step 3: 3-Hydroxy-3-methyl-2-oxobutanoic acid => (R)-2,3-Dihydroxy-3-methylbutanoate. (R)-2,3-Dihydroxy-3-methylbutanoate + NADP+ <=> 3-Hydroxy-3-methyl-2-oxobutanoic acid + NADPH + H+ (R04440, EC 1.1.1.86). Catalysed by ketol-acid reductoisomerase: DPH57_01390.
  Alternative to steps 2-3: (S)-2-Acetolactate => (R)-2,3-Dihydroxy-3-methylbutanoate. (R)-2,3-Dihydroxy-3-methylbutanoate + NADP+ <=> (S)-2-Acetolactate + NADPH + H+ (R04439, EC 1.1.1.86). Catalysed by ketol-acid reductoisomerase: DPH57_01390.
Step 4: (R)-2,3-Dihydroxy-3-methylbutanoate => 3-Methyl-2-oxobutanoic acid. (R)-2,3-Dihydroxy-3-methylbutanoate <=> 3-Methyl-2-oxobutanoic acid + H2O (R04441, EC 4.2.1.9). Catalysed by dihydroxy-acid dehydratase: DPH57_25710.
Step 5: 3-Methyl-2-oxobutanoic acid <=> L-Valine. L-Valine + 2-Oxoglutarate <=> 3-Methyl-2-oxobutanoic acid + L-Glutamate (R01214, EC 2.6.1.42). Catalysed by branched-chain amino acid aminotransferase: DPH57_11130.
Step 6: New starting compound: 2-Oxobutanoate => (S)-2-Aceto-2-hydroxybutanoate. Pyruvate + 2-Oxobutanoate <=> (S)-2-Aceto-2-hydroxybutanoate + CO2 (R08648, EC 2.2.1.6). Catalysed by acetolactate synthase I/II/III large subunit: DPH57_01380, DPH57_14960; acetolactate synthase I/III small subunit: DPH57_01385.
Step 7: (S)-2-Aceto-2-hydroxybutanoate <=> (R)-3-Hydroxy-3-methyl-2-oxopentanoate (R05069, EC 1.1.1.86). Catalysed by ketol-acid reductoisomerase: DPH57_01390.
Step 8: (R)-3-Hydroxy-3-methyl-2-oxopentanoate => (R)-2,3-Dihydroxy-3-methylpentanoate. (R)-2,3-Dihydroxy-3-methylpentanoate + NADP+ <=> (R)-3-Hydroxy-3-methyl-2-oxopentanoate + NADPH + H+ (R05068, EC 1.1.1.86). Catalysed by ketol-acid reductoisomerase: DPH57_01390.
Step 9: (R)-2,3-Dihydroxy-3-methylpentanoate => (S)-3-Methyl-2-oxopentanoic acid. (R)-2,3-Dihydroxy-3-methylpentanoate <=> (S)-3-Methyl-2-oxopentanoic acid + H2O (R05070, EC 4.2.1.9). Catalysed by dihydroxy-acid dehydratase: DPH57_25710.
Step 10: (S)-3-Methyl-2-oxopentanoic acid <=> L-Isoleucine. L-Isoleucine + 2-Oxoglutarate <=> (S)-3-Methyl-2-oxopentanoic acid + L-Glutamate (R02199, EC 2.6.1.42). Catalysed by branched-chain amino acid aminotransferase: DPH57_11130.

Citrate cycle, first carbon oxidation, oxaloacetate => 2-oxoglutarate (module M00010, complete in this genome)
Step 1: Oxaloacetate + Acetyl-CoA => Citrate. Citrate + CoA <=> Acetyl-CoA + H2O + Oxaloacetate (R00351, EC 2.3.3.1, 2.3.3.5). Catalysed by citrate synthase: gltA (DPH57_00820); 2-methylcitrate synthase: DPH57_11995.
Step 2: Citrate => Isocitrate. Citrate <=> cis-Aconitate + H2O (R01325, EC 4.2.1.3). Catalysed by aconitate hydratase A / 2-methylisocitrate dehydratase: acnA (DPH57_00770). Then: Isocitrate <=> cis-Aconitate + H2O (R01900, EC 4.2.1.3). Catalysed by aconitate hydratase A / 2-methylisocitrate dehydratase: acnA. Alternatively: Citrate <=> Isocitrate (R01324, EC 4.2.1.3). Catalysed by aconitate hydratase A / 2-methylisocitrate dehydratase: acnA.
Step 3: Isocitrate => 2-Oxoglutarate. Isocitrate + NADP+ <=> Oxalosuccinate + NADPH + H+ (R01899, EC 1.1.1.42). Catalysed by isocitrate dehydrogenase: DPH57_12070, DPH57_12080. Then: Oxalosuccinate <=> 2-Oxoglutarate + CO2 (R00268, EC 1.1.1.42). Catalysed by isocitrate dehydrogenase: DPH57_12070, DPH57_12080. Alternatively: Isocitrate + NADP+ <=> 2-Oxoglutarate + CO2 + NADPH + H+ (R00267, EC 1.1.1.42). Catalysed by isocitrate dehydrogenase: DPH57_12070, DPH57_12080.

Leucine biosynthesis, 2-oxoisovalerate => 2-oxoisocaproate (module M00432, complete in this genome)
Step 1: 3-Methyl-2-oxobutanoic acid + Acetyl-CoA => alpha-Isopropylmalate. alpha-Isopropylmalate + CoA <=> Acetyl-CoA + 3-Methyl-2-oxobutanoic acid + H2O (R01213, EC 2.3.3.13). Catalysed by 2-isopropylmalate synthase: DPH57_01430, leuA (DPH57_10270).
Step 2: alpha-Isopropylmalate => (2R,3S)-3-Isopropylmalate. alpha-Isopropylmalate <=> 2-Isopropylmaleate + H2O (R03968, EC 4.2.1.33). Catalysed by 3-isopropylmalate/(R)-2-methylmalate dehydratase large subunit: leuC (DPH57_00250); 3-isopropylmalate/(R)-2-methylmalate dehydratase small subunit: leuD (DPH57_00260). Then: (2R,3S)-3-Isopropylmalate <=> 2-Isopropylmaleate + H2O (R04001, EC 4.2.1.33). Catalysed by 3-isopropylmalate/(R)-2-methylmalate dehydratase large subunit: leuC; 3-isopropylmalate/(R)-2-methylmalate dehydratase small subunit: leuD.
Step 3: (2R,3S)-3-Isopropylmalate => 4-Methyl-2-oxopentanoate. (2R,3S)-3-Isopropylmalate + NAD+ <=> (2S)-2-Isopropyl-3-oxosuccinate + NADH + H+ (R04426, EC 1.1.1.85). Catalysed by 3-isopropylmalate dehydrogenase: leuB (DPH57_00265). Then: 4-Methyl-2-oxopentanoate + CO2 <=> (2S)-2-Isopropyl-3-oxosuccinate (R01652). Non-enzymatic.

Ornithine biosynthesis, glutamate => ornithine (module M00028, partly present)
Step 1: L-Glutamate => N-Acetyl-L-glutamate. Acetyl-CoA + L-Glutamate <=> CoA + N-Acetyl-L-glutamate (R00259, EC 2.3.1.1). Catalysed by glutamate N-acetyltransferase / amino-acid N-acetyltransferase: argJ (DPH57_14785); amino-acid N-acetyltransferase: DPH57_26895.
Step 2: N-Acetyl-L-glutamate => N-Acetyl-L-glutamate 5-phosphate. ATP + N-Acetyl-L-glutamate <=> ADP + N-Acetyl-L-glutamate 5-phosphate (R02649, EC 2.7.2.8). Catalysed by acetylglutamate kinase: argB (DPH57_19735).
Step 3: N-Acetyl-L-glutamate 5-phosphate => N-Acetyl-L-glutamate 5-semialdehyde. N-Acetyl-L-glutamate 5-semialdehyde + Orthophosphate + NADP+ <=> N-Acetyl-L-glutamate 5-phosphate + NADPH + H+ (R03443, EC 1.2.1.38). Catalysed by N-acetyl-gamma-glutamyl-phosphate reductase: DPH57_15600.
Step 4: N-Acetyl-L-glutamate 5-semialdehyde => N-Acetylornithine. Reaction R02283. No gene is listed for this step.
Step 5: N-Acetylornithine => L-Ornithine. N-Acetylornithine + L-Glutamate <=> L-Ornithine + N-Acetyl-L-glutamate (R02282, EC 2.3.1.35). Catalysed by glutamate N-acetyltransferase / amino-acid N-acetyltransferase: argJ.

Ectoine biosynthesis, aspartate => ectoine (module M00033, partly present)
Step 1: L-Aspartate => 4-Phospho-L-aspartate. ATP + L-Aspartate <=> ADP + 4-Phospho-L-aspartate (R00480, EC 2.7.2.4). Catalysed by aspartate kinase: DPH57_09650.
Step 2: 4-Phospho-L-aspartate => L-Aspartate 4-semialdehyde. L-Aspartate 4-semialdehyde + Orthophosphate + NADP+ <=> 4-Phospho-L-aspartate + NADPH + H+ (R02291, EC 1.2.1.11). Catalysed by aspartate-semialdehyde dehydrogenase: asd (DPH57_00270).
Step 3: L-Aspartate 4-semialdehyde => L-2,4-Diaminobutanoate. L-Glutamate + L-Aspartate 4-semialdehyde <=> 2-Oxoglutarate + L-2,4-Diaminobutanoate (R06977, EC 2.6.1.76). Catalysed by diaminobutyrate-2-oxoglutarate transaminase: DPH57_09155.
Step 4: L-2,4-Diaminobutanoate => N(gamma)-Acetyldiaminobutyrate. Reaction R06978. No gene is listed for this step.
Step 5: N(gamma)-Acetyldiaminobutyrate => Ectoine. Reaction R06979. No gene is listed for this step.

Isoleucine biosynthesis, pyruvate => 2-oxobutanoate (module M00535, partly present)
Step 1: Pyruvate => (R)-2-Methylmalate. Reaction R07399. No gene is listed for this step.
Step 2: (R)-2-Methylmalate => 2-Methylmaleate. (R)-2-Methylmalate <=> 2-Methylmaleate + H2O (R03896, EC 4.2.1.35). Catalysed by 3-isopropylmalate/(R)-2-methylmalate dehydratase large subunit: leuC; 3-isopropylmalate/(R)-2-methylmalate dehydratase small subunit: leuD.
Step 3: 2-Methylmaleate => D-erythro-3-Methylmalate. 2-Methylmaleate + H2O <=> D-erythro-3-Methylmalate (R03898, EC 4.2.1.35). Catalysed by 3-isopropylmalate/(R)-2-methylmalate dehydratase large subunit: leuC; 3-isopropylmalate/(R)-2-methylmalate dehydratase small subunit: leuD.
Step 4: D-erythro-3-Methylmalate => 2-Oxobutanoate. 2-Oxobutanoate + CO2 + NADH + H+ <=> D-erythro-3-Methylmalate + NAD+ (R00994, EC 1.1.1.85). Catalysed by 3-isopropylmalate dehydrogenase: leuB.

Further reactions
  2-Oxoglutarate <=> L-Glutamate. L-Alanine + 2-Oxoglutarate <=> Pyruvate + L-Glutamate (R00258, EC 2.6.1.2). Catalysed by alanine-synthesizing transaminase: DPH57_00500.
  2-Oxoglutarate => Succinyl-CoA. 2-Oxoglutarate + CoA + NAD+ <=> Succinyl-CoA + CO2 + NADH + H+ (R08549, EC 1.2.1.105). Catalysed by 2-oxoglutarate dehydrogenase E1 component: sucA (DPH57_00850); dihydrolipoyl dehydrogenase: lpdA (DPH57_00865), DPH57_21085; 2-oxoglutarate dehydrogenase E2 component (dihydrolipoamide succinyltransferase): DPH57_00855.
  2-Oxoadipate => Glutaryl-CoA. 2-Oxoadipate + CoA + NAD+ <=> Glutaryl-CoA + CO2 + NADH + H+ (R01933, EC 1.2.1.-). Catalysed by dihydrolipoyl dehydrogenase: lpdA, DPH57_21085; 2-oxoglutarate dehydrogenase E2 component (dihydrolipoamide succinyltransferase): DPH57_00855.
  2-Oxoadipate <=> L-2-Aminoadipate. L-2-Aminoadipate + 2-Oxoglutarate <=> 2-Oxoadipate + L-Glutamate (R01939, EC 2.6.1.39). Catalysed by 2-aminoadipate transaminase: DPH57_02175.
  Pyruvate => Acetyl-CoA. Pyruvate + CoA + NAD+ <=> Acetyl-CoA + CO2 + NADH + H+ (R00209, EC 1.2.1.104). Catalysed by pyruvate dehydrogenase E1 component: aceE (DPH57_25755); dihydrolipoyl dehydrogenase: lpdA, DPH57_21085; pyruvate dehydrogenase E2 component (dihydrolipoyllysine-residue acetyltransferase): aceF (DPH57_25760).
  3-Methyl-2-oxobutanoic acid => 2-Methylpropanoyl-CoA. 3-Methyl-2-oxobutanoic acid + CoA + NAD+ <=> 2-Methylpropanoyl-CoA + CO2 + NADH + H+ (R01210, EC 1.2.1.25). Catalysed by dihydrolipoyl dehydrogenase: lpdA, DPH57_21085.
  2-Oxobutanoate <=> (S)-2-Aminobutanoate. (S)-2-Aminobutanoate + 2-Oxoglutarate <=> 2-Oxobutanoate + L-Glutamate (R10991, EC 2.6.1.42). Catalysed by branched-chain amino acid aminotransferase: DPH57_11130.
  (S)-3-Methyl-2-oxopentanoic acid => (S)-2-Methylbutanoyl-CoA. (S)-3-Methyl-2-oxopentanoic acid + CoA + NAD+ <=> (S)-2-Methylbutanoyl-CoA + CO2 + NADH + H+ (R03171, EC 1.2.1.25). Catalysed by dihydrolipoyl dehydrogenase: lpdA, DPH57_21085.
  alpha-Isopropylmalate => (2R,3S)-3-Isopropylmalate. (2R,3S)-3-Isopropylmalate <=> alpha-Isopropylmalate (R10170, EC 4.2.1.33). Catalysed by 3-isopropylmalate/(R)-2-methylmalate dehydratase large subunit: leuC; 3-isopropylmalate/(R)-2-methylmalate dehydratase small subunit: leuD.
  (2R,3S)-3-Isopropylmalate => 4-Methyl-2-oxopentanoate. (2R,3S)-3-Isopropylmalate + NAD+ <=> 4-Methyl-2-oxopentanoate + CO2 + NADH + H+ (R10052, EC 1.1.1.85). Catalysed by 3-isopropylmalate dehydrogenase: leuB.
  4-Methyl-2-oxopentanoate <=> L-Leucine. L-Leucine + 2-Oxoglutarate <=> 4-Methyl-2-oxopentanoate + L-Glutamate (R01090, EC 2.6.1.42). Catalysed by branched-chain amino acid aminotransferase: DPH57_11130.
  4-Methyl-2-oxopentanoate => 3-Methylbutanoyl-CoA. 4-Methyl-2-oxopentanoate + CoA + NAD+ <=> 3-Methylbutanoyl-CoA + CO2 + NADH + H+ (R01651, EC 1.2.1.25). Catalysed by dihydrolipoyl dehydrogenase: lpdA, DPH57_21085.
  L-Alanine <=> Pyruvate. L-Alanine + Glyoxylate <=> Pyruvate + Glycine (R00369, EC 2.6.1.44, 2.6.1.-). Catalysed by alanine-glyoxylate transaminase / serine-glyoxylate transaminase / serine-pyruvate transaminase: DPH57_10870; 2-aminoadipate transaminase: DPH57_02175.
  2-(2'-Methylthio)ethylmalic acid <=> 3-(2'-Methylthio)ethylmalic acid (R08620, EC 4.2.1.170). Catalysed by 3-isopropylmalate/(R)-2-methylmalate dehydratase large subunit: leuC.
  Links 2-Oxo-5-methylthiopentanoic acid and Homomethionine. 2-Oxo-5-methylthiopentanoic acid + L-Amino acid <=> Homomethionine + 2-Oxo acid (R08622, EC 2.6.1.-). Catalysed by branched-chain amino acid aminotransferase: DPH57_11130.
  2-(3'-Methylthio)propylmalic acid <=> 3-(3'-Methylthio)propylmalic acid (R08624, EC 4.2.1.170). Catalysed by 3-isopropylmalate/(R)-2-methylmalate dehydratase large subunit: leuC.
  Links 2-Oxo-6-methylthiohexanoic acid and Dihomomethionine. 2-Oxo-6-methylthiohexanoic acid + L-Amino acid <=> Dihomomethionine + 2-Oxo acid (R08626, EC 2.6.1.-). Catalysed by branched-chain amino acid aminotransferase: DPH57_11130.
  2-(4'-Methylthio)butylmalic acid <=> 3-(4'-Methylthio)butylmalic acid (R08628, EC 4.2.1.170). Catalysed by 3-isopropylmalate/(R)-2-methylmalate dehydratase large subunit: leuC.
  2-(5'-Methylthio)pentylmalic acid <=> 3-(5'-Methylthio)pentylmalic acid (R08634, EC 4.2.1.170). Catalysed by 3-isopropylmalate/(R)-2-methylmalate dehydratase large subunit: leuC.
  2-(6'-Methylthio)hexylmalic acid <=> 3-(6'-Methylthio)hexylmalic acid (R08641, EC 4.2.1.170). Catalysed by 3-isopropylmalate/(R)-2-methylmalate dehydratase large subunit: leuC.
  2-(7'-Methylthio)heptylmalic acid <=> 3-(7'-Methylthio)heptylmalic acid (R08645, EC 4.2.1.170). Catalysed by 3-isopropylmalate/(R)-2-methylmalate dehydratase large subunit: leuC.

Modules complete in this genome
  Valine/isoleucine biosynthesis, pyruvate => valine / 2-oxobutanoate => isoleucine (M00019)
  Citrate cycle, first carbon oxidation, oxaloacetate => 2-oxoglutarate (M00010)
  Citrate cycle, second carbon oxidation, 2-oxoglutarate => oxaloacetate (M00011)
  Leucine biosynthesis, 2-oxoisovalerate => 2-oxoisocaproate (M00432)
  Pyruvate oxidation, pyruvate => acetyl-CoA (M00307)
